# Cardiolipin Biosynthesis CL(10:0/i-14:0/i-16:0/25:0) (PW182989)

Organism: Homo sapiens
Category: Metabolic

## Summary
Cardiolipin (CL) is an important component of the inner mitochondrial membrane where it constitutes about 20% of the total lipid composition. It is essential for the optimal function of numerous enzymes that are involved in mitochondrial energy metabolism (Wikipedia). Cardiolipin biosynthesis occurs mainly in the mitochondria, but there also exists an alternative synthesis route for CDP-diacylglycerol that takes place in the endoplasmic reticulum. This second route may supplement this pathway. All membrane-localized enzymes are coloured dark green in the image. First, dihydroxyacetone phosphate (or glycerone phosphate) from glycolysis is used by the cytosolic enzyme glycerol-3-phosphate dehydrogenase [NAD(+)] to synthesize sn-glycerol 3-phosphate. Second, the mitochondrial outer membrane enzyme glycerol-3-phosphate acyltransferase esterifies an acyl-group to the sn-1 position of sn-glycerol 3-phosphate to form 1-acyl-sn-glycerol 3-phosphate (lysophosphatidic acid or LPA). Third, the enzyme 1-acyl-sn-glycerol-3-phosphate acyltransferase converts LPA into phosphatidic acid (PA or 1,2-diacyl-sn-glycerol 3-phosphate) by esterifying an acyl-group to the sn-2 position of the glycerol backbone. PA is then transferred to the inner mitochondrial membrane to continue cardiolipin synthesis. Fourth, magnesium-dependent phosphatidate cytidylyltransferase catalyzes the conversion of PA into CDP-diacylglycerol. Fifth, CDP-diacylglycerol--glycerol-3-phosphate 3-phosphatidyltransferase synthesizes phosphatidylglycerophosphate (PGP). Sixth, phosphatidylglycerophosphatase and protein-tyrosine phosphatase dephosphorylates PGP to form phosphatidylglycerol (PG). Last, cardiolipin synthase catalyzes the synthesis of cardiolipin by transferring a phosphatidyl group from a second CDP-diacylglycerol to PG. It requires a divalent metal cation cofactor.

## References
PMID 16678169, PMID 21173190, PMID 22409430, PMID 16460752